Methylglyoxal Metabolism in an organism or community that the file does not name
Subsystem of lane121s003986_megahit (franciscozorrilla/soil_auxo), a genome-scale metabolic model of an organism or community that the file does not name. It holds 3 reactions and 4 genes.
The model file names no subsystems; reactions are grouped by the subsystem or pathway that their identifiers have in BiGG, VMH, KEGG or MetaCyc, so a group may be only a fragment of its pathway.

- H2O + (R)-S-Lactoylglutathione => Reduced glutathione + H+ + D-Lactate in the cytosol. Hydroxyacylglutathione hydrolase (EC 3.1.2.6), encoded by k141_68_flag_0_multi_264_9771_len_276970_107.
- Dihydroxyacetone phosphate => Methylglyoxal + Phosphate in the cytosol. Methylglyoxal synthase (EC 4.2.3.3), spontaneous (no gene).
- H+ + Methylglyoxal + NADPH => Acetol cytosol + NADP+ in the cytosol. Aldose reductase (methylglyoxal) (EC 1.1.1.-), encoded by k141_35_flag_1_multi_266_8995_len_129818_83 or k141_71_flag_0_multi_256_9951_len_625144_277 or k141_71_flag_0_multi_256_9951_len_625144_494.